AGORA2 Clostridium clostridioforme 90B1: Cell wall biosynthesis
Organism: Clostridium clostridioforme 90B1
45 reactions and 42 genes.

1. R07384
   CMP + 2 H+ + Plasmenylethanolamine <-> 1-Alkenyl-2-acylglycerol + CDP-ethanolamine(1-)  (cytosol)
   Genes: WP_002583918.1 or HMPREF1086_RS02855

2. CDP-glycerol polyglycerophosphate glycerophosphotransferase
   N-Acetyl-beta-D-mannosaminyl-1,4-N-acetyl-D- glucosaminyldiphosphoundecaprenol + 45 CDPglycerol <-> 45 CMP + 45 H+ + Prenol-45n teichoic acid  (cytosol)
   Genes: unknown gene and HMPREF1086_RS02150

3. D-alanine-polyphosphoribitol ligase
   45 D-alanine + 45 ATP + Prenol-45n teichoic acid -> 45 AMP + 45 H2O + 45 Diphosphate + Prenol-45n teichoic acid-alanine substituted  (cytosol)

4. Teichoic acid D-alanine substituted export
   Peptidoglycan polymer (n-1 subunits) + Prenol-45n teichoic acid-alanine substituted <-> glycerol teichoic acid (n=45), linked, D-ala substituted + Undecaprenyl phosphate  (cytosol)
   Genes: HMPREF1086_RS12215 and (HMPREF1086_RS07075 or HMPREF1086_RS12115)

5. UDP-N-acetylglucosamine:undecaprenylphosphate N-acetylglucosamine -1-phosphate transferase, EC 2.7.8.33
   UDP-N-acetyl-alpha-D-glucosamine(2-) + Undecaprenyl phosphate -> UMP + Undecaprenyl diphospho N-acetyl-glucosamine  (cytosol)

6. Minor teichoic acid synthesis (n=30)
   H2O + 30 UDP-N-acetyl-D-galactosamine(2-) + 30 UDPglucose <-> minor teichoic acid (acetylgalactosamine glucose phosphate, n=30) + 30 UDP + 30 UMP  (cytosol)

7. phospho-N-acetylmuramoyl-pentapeptide-transferase (gamma-glutamate), EC 2.7.8.13
   UDP-N-acetylmuramoyl-L-alanyl-gamma-D-glutamyl-L-lysyl-D-alanyl-D-alanine + Undecaprenyl phosphate -> Undecaprenyl-diphospho-N-acetylmuramoyl-L-alanyl-gamma-D-glutamyl-L-lysyl-D-alanyl-D-alanine + UMP  (cytosol)
   Genes: HMPREF1086_RS02855 or WP_002583918.1

8. UDP-N-acetylglucosamine-N-acetylmuramyl-(pentapeptide)pyrophosphoryl-undecaprenol N-acetylglucosamine transferase, EC 2.4.1.227
   Undecaprenyl-diphospho-N-acetylmuramoyl-L-alanyl-gamma-D-glutamyl-L-lysyl-D-alanyl-D-alanine + UDP-N-acetyl-alpha-D-glucosamine(2-) -> H+ + Undecaprenyl-diphospho-N-acetylmuramoyl-(N-acetylglucosamine)-L-alanyl-gamma-D-glutamyl-L-lysyl-D-alanyl-D-alanine + UDP  (cytosol)
   Genes: WP_002585454.1 or HMPREF1086_RS13895

9. glutamine synthetase (uaaGgla), EC 6.3.1.2
   ATP + Ammonium + Undecaprenyl-diphospho-N-acetylmuramoyl-(N-acetylglucosamine)-L-alanyl-gamma-D-glutamyl-L-lysyl-D-alanyl-D-alanine -> ADP + H+ + phosphate + Undecaprenyl-diphospho-N-acetylmuramoyl-(N-acetylglucosamine)-L-alanyl-D-isoglutaminyl-L-lysyl-D-alanyl-D-alanine  (cytosol)
   Genes: HMPREF1086_RS09595

10. phospho-N-acetylmuramoyl-pentapeptide-transferase (meso-2,6-diaminopimelate), EC 2.7.8.13
   Undecaprenyl phosphate + UDP-N-acetylmuramoyl-L-alanyl-D-glutamyl-meso-2,6-diaminopimeloyl-D-alanyl-D-alanine -> Undecaprenyl-diphospho-N-acetylmuramoyl-L-alanyl-D-glutamyl-meso-2,6-diaminopimeloyl-D-alanyl-D-alanine + UMP  (cytosol)
   Genes: WP_002583918.1 or HMPREF1086_RS02855

11. UDP-N-acetylglucosamine-N-acetylmuramyl-(pentapeptide)pyrophosphoryl-undecaprenol N-acetylglucosamine transferase, EC 2.4.1.227
   UDP-N-acetyl-alpha-D-glucosamine(2-) + Undecaprenyl-diphospho-N-acetylmuramoyl-L-alanyl-D-glutamyl-meso-2,6-diaminopimeloyl-D-alanyl-D-alanine -> H+ + Undecaprenyl-diphospho-N-acetylmuramoyl-(N-acetylglucosamine)-L-ala-D-glu-meso-2,6-diaminopimeloyl-D-ala-D-ala + UDP  (cytosol)
   Genes: HMPREF1086_RS13895 or WP_002585454.1

12. glutamine synthetase (uaagmda), EC 6.3.1.2
   ATP + Ammonium + Undecaprenyl-diphospho-N-acetylmuramoyl-(N-acetylglucosamine)-L-ala-D-glu-meso-2,6-diaminopimeloyl-D-ala-D-ala -> ADP + H+ + phosphate + Undecaprenyl-diphospho-N-acetylmuramoyl-(N-acetylglucosamine)-L-alanyl-D-glutaminyl-meso-2,6-diaminopimeloyl-D-alanyl-D-alanine  (cytosol)
   Genes: HMPREF1086_RS09595

13. Peptidoglycan subunit synthesis
   Peptidoglycan polymer (n-1 subunits) + H+ + Undecaprenyl-diphospho-N-acetylmuramoyl-(N-acetylglucosamine)-L-ala-D-glu-meso-2,6-diaminopimeloyl-D-ala-D-ala -> Peptidoglycan polymer (n subunits) + CO2 + Undecaprenyl diphosphate  (cytosol)
   Genes: HMPREF1086_RS13755 or HMPREF1086_RS04070 or HMPREF1086_RS11545

14. undecaprenyl-diphosphatase, EC 3.6.1.27
   H2O + Undecaprenyl diphosphate -> H+ + phosphate + Undecaprenyl phosphate  (cytosol)
   Genes: HMPREF1086_RS23155 or HMPREF1086_RS07820 or WP_002588414.1 or WP_002576322.1

15. Teichoic acid glucose substituted export
   Peptidoglycan polymer (n-1 subunits) + Prenol-45n teichoic acid-glucose substituted <-> glycerol teichoic acid (n=45), linked, glucose substituted + Undecaprenyl phosphate  (cytosol)
   Genes: (HMPREF1086_RS12115 or HMPREF1086_RS07075) and HMPREF1086_RS12215

16. Teichoic acid unsubstituted export
   Peptidoglycan polymer (n-1 subunits) + Prenol-45n teichoic acid <-> glycerol teichoic acid (n=45), linked, unsubstituted + Undecaprenyl phosphate  (cytosol)
   Genes: HMPREF1086_RS12215 and (HMPREF1086_RS12115 or HMPREF1086_RS07075)

17. Polyglycerol-phosphate alpha-glucosyltransferase
   Prenol-45n teichoic acid + 45 UDPglucose <-> 45 H+ + Prenol-45n teichoic acid-glucose substituted + 45 UDP  (cytosol)

18. Ethanolamine ammonia-lyase, EC 4.3.1.7
   Ethanolamine -> Acetaldehyde + Ammonium  (cytosol)
   Genes: WP_002583671.1 or HMPREF1086_RS04130

19. Ethanolamine phosphorylase, EC 4.99.1.-
   Ethanolamine + phosphate -> (2-Aminoethyl)phosphonate + Hydrogen peroxide  (cytosol)
   Genes: HMPREF1086_RS17700 or HMPREF1086_RS06165

20. glucosamine-1-phosphate N-acetyltransferase, EC 2.3.1.157
   Acetyl-CoA + D-Glucosamine 1-phosphate -> N-Acetyl-D-glucosamine 1-phosphate + CoA + H+  (cytosol)
   Genes: 999409.3.3856_5_4.peg

21. glutamine synthetase (uaaAgld), EC 6.3.1.2
   ATP + Ammonium + Undecaprenyl-diphospho-N-acetylmuramoyl-(N-acetylglucosamine)-L-alanyl-D-glutamyl-L-lysyl-D-alanyl-D-alanine -> ADP + H+ + phosphate + Undecaprenyl-diphospho-N-acetylmuramoyl-(N-acetylglucosamine)-L-alanyl-D-glutaminyl-L-lysyl-D-alanyl-D-alanine  (cytosol)
   Genes: HMPREF1086_RS09595

22. Hexadecanoyl(palmitoyl)-glycerol-3-phosphate O-acyltransferase
   Glycerol 3-phosphate + fa6coa,Iso-C16:0 CoA Isohexadecanoyl-CoA <-> 1-hexadecanoyl-sn-glycerol 3-phosphate + CoA  (cytosol)
   Genes: HMPREF1086_RS04780 and HMPREF1086_RS17825

23. dTDP-4-oxo-6-deoxy-D-glucose isomerase
   dTDP-4-dehydro-6-deoxy-alpha-D-glucose(2-) <-> dTDP-3-oxo-6-deoxy-alpha-D-glucose  (cytosol)
   Genes: WP_002584190.1

24. phosphoglucosamine mutase, EC 5.4.2.10
   D-Glucosamine 1-phosphate <-> D-Glucosamine 6-phosphate  (cytosol)
   Genes: 999409.3.1515_3.peg or 999409.3.2592_3.peg or 999409.3.505_3.peg

25. Stearoyl-glycerol-3-phosphate O-acyltransferase
   Glycerol 3-phosphate + Stearoyl-CoA (n-C18:0CoA) -> 1-octadecanoyl-sn-glycerol 3-phosphate + CoA  (cytosol)
   Genes: HMPREF1086_RS04780 and HMPREF1086_RS17825

26. Tetradecanoyl-CoA(myristoyl)-glycerol-3-phosphate O-acyltransferase
   Glycerol 3-phosphate + Tetradecanoyl-CoA (n-C14:0CoA) <-> 1-tetradecanoyl-sn-glycerol 3-phosphate + CoA  (cytosol)
   Genes: HMPREF1086_RS04780 and HMPREF1086_RS17825

27. DTDP-4-Dehydrorhamnose 3, 5-Epimerase, EC 5.1.3.13
   dTDP-4-dehydro-6-deoxy-alpha-D-glucose(2-) -> dTDP-4-dehydro-6-deoxy-L-mannose(2-)  (cytosol)
   Genes: WP_002585771.1 or HMPREF1086_RS12220

28. TDP-4-keto-6-deoxyhexose 3,4-isomerase
   dTDP-4-oxo-2,6-dideoxy-L-mannose <-> dTDP 1-ester with 2,6-dideoxy-L-erythro-hexopyranos-3-ulose  (cytosol)
   Genes: WP_002584190.1

29. myristoyl-lipoteichoic acid synthesis (n=24), linked, unsubstituted, EC 2.7.8.12
   24 CDPglycerol + Diglucosyl-1,2 dimyristoylglycerol <-> 24 CMP + 24 H+ + Myristoyllipoteichoic acid (n=24), linked, unsubstituted  (cytosol)
   Genes: HMPREF1086_RS02150

30. palmitoyl-lipoteichoic acid synthesis (n=24), linked, unsubstituted, EC 2.7.8.12
   24 CDPglycerol + Diglucosyl-1,2 dipalmitoylglycerol <-> 24 CMP + 24 H+ + Palmitoyllipoteichoic acid (n=24), linked, unsubstituted  (cytosol)
   Genes: HMPREF1086_RS02150

31. stearoyl-lipoteichoic acid synthesis (n=24), linked, unsubstituted, EC 2.7.8.12
   24 CDPglycerol + Diglucosyl-1,2 distearoylglycerol <-> 24 CMP + 24 H+ + Stearoyllipoteichoic acid (n=24), linked, unsubstituted  (cytosol)
   Genes: HMPREF1086_RS02150

32. anteisopentadecanoyl-lipoteichoic acid synthesis (n=24), linked, unsubstituted, EC 2.7.8.12
   24 CDPglycerol + Diglucosyl-1,2 dianteisopentadecanoylglycerol <-> Anteisopentadecanoyllipoteichoic acid (n=24), linked, unsubstituted + 24 CMP + 24 H+  (cytosol)
   Genes: HMPREF1086_RS02150

33. anteisoheptadecanoyl-lipoteichoic acid synthesis (n=24), linked, unsubstituted, EC 2.7.8.12
   24 CDPglycerol + Diglucosyl-1,2 dianteisoheptadecanoylglycerol <-> Anteisoheptadecanoyllipoteichoic acid (n=24), linked, unsubstituted + 24 CMP + 24 H+  (cytosol)
   Genes: HMPREF1086_RS02150

34. isotetradecanoyl-lipoteichoic acid synthesis (n=24), linked, unsubstituted, EC 2.7.8.12
   24 CDPglycerol + Diglucosyl-1,2 diisotetradecanoylglycerol <-> 24 CMP + 24 H+ + Isotetradecanoyllipoteichoic acid (n=24), linked, unsubstituted  (cytosol)
   Genes: HMPREF1086_RS02150

35. isopentadecanoyl-lipoteichoic acid synthesis (n=24), linked, unsubstituted, EC 2.7.8.12
   24 CDPglycerol + Diglucosyl-1,2 diisopentadecanoylglycerol <-> 24 CMP + 24 H+ + Isopentadecanoyllipoteichoic acid (n=24), linked, unsubstituted  (cytosol)
   Genes: HMPREF1086_RS02150

36. isohexadecanoyl-lipoteichoic acid synthesis (n=24), linked, unsubstituted, EC 2.7.8.12
   24 CDPglycerol + Diglucosyl-1,2 diisohexadecanoylglycerol <-> 24 CMP + 24 H+ + Isohexadecanoyllipoteichoic acid (n=24), linked, unsubstituted  (cytosol)
   Genes: HMPREF1086_RS02150

37. isoheptadecanoyl-lipoteichoic acid synthesis (n=24), linked, unsubstituted, EC 2.7.8.12
   24 CDPglycerol + Diglucosyl-1,2 diisoheptadecanoylglycerol <-> 24 CMP + 24 H+ + Isoheptadecanoyllipoteichoic acid (n=24), linked, unsubstituted  (cytosol)
   Genes: HMPREF1086_RS02150

38. UDP-N-acetylenolpyruvoylglucosamine reductase, EC 1.1.1.158
   H+ + NADPH + UDP-N-acetyl-3-O-(1-carboxyvinyl)-D-glucosamine -> NADP+ + UDP-N-acetylmuramate  (cytosol)
   Genes: WP_002587778.1 or HMPREF1086_RS15925

39. UDP-N-acetylmuramoyl-L-alanine synthetase, EC 6.3.2.8
   L-alanine + ATP + UDP-N-acetylmuramate -> ADP + H+ + phosphate + UDP-N-acetylmuramoyl-L-alanine  (cytosol)
   Genes: HMPREF1086_RS11300

40. UDP-N-acetylmuramoyl-L-alanyl-D-glutamate synthetase, EC 6.3.2.9
   ATP + D-Glutamate + UDP-N-acetylmuramoyl-L-alanine -> ADP + H+ + phosphate + UDP-N-acetylmuramoyl-L-alanyl-D-glutamate  (cytosol)
   Genes: WP_002583917.1 or HMPREF1086_RS02860 or HMPREF1086_RS25760 or WP_002584506.1

41. UDP-N-acetylmuramoyl-L-alanyl-D-glutamate:L-lysine ligase
   ATP + L-lysine + UDP-N-acetylmuramoyl-L-alanyl-D-glutamate <-> ADP + H+ + phosphate + UDP-N-acetylmuramoyl-L-alanyl-alpha-D-glutamyl-L-lysine  (cytosol)
   Genes: WP_002587219.1 or HMPREF1086_RS06565

42. UDP-N-acetylmuramoyl-L-alanyl-D-glutamyl-meso-2,6-diaminopimelate synthetase, EC 6.3.2.13
   meso-2,6-Diaminoheptanedioate + ATP + UDP-N-acetylmuramoyl-L-alanyl-D-glutamate -> ADP + H+ + phosphate + UDP-N-acetylmuramoyl-L-alanyl-D-gamma-glutamyl-meso-2,6-diaminopimelate  (cytosol)
   Genes: HMPREF1086_RS05605

43. UDP-N-acetylmuramoyl-L-alanyl-D-glutamyl-meso-2,6-diaminopimeloyl-D-alanyl-D-alanine synthetase, EC 6.3.2.15
   D-Alanyl-D-alanine + ATP + UDP-N-acetylmuramoyl-L-alanyl-D-gamma-glutamyl-meso-2,6-diaminopimelate -> ADP + H+ + phosphate + UDP-N-acetylmuramoyl-L-alanyl-D-glutamyl-meso-2,6-diaminopimeloyl-D-alanyl-D-alanine  (cytosol)

44. Undecaprenyl diphosphate synthase, EC 2.5.1.31
   Farnesyl diphosphate + 8 Isopentenyl diphosphate -> 8 Diphosphate + Undecaprenyl diphosphate  (cytosol)
   Genes: HMPREF1086_RS18530 or HMPREF1086_RS07240

45. URFGTT, EC 2.1.1.-
   2-Octaprenyl-6-methoxy-1,4-benzoquinone + S-Adenosyl-L-methionine -> 2-Octaprenyl-3-methyl-6-methoxy-1,4-benzoquinone + S-Adenosyl-L-homocysteine + H+  (cytosol)
   Genes: 999409.3.3154_13.peg